Escherichia coli str. K-12 substr. MG1655 (brsynth/rpExtractSink): seed:NAD and NADP cofactor biosynthesis global/Nicotinate and PRPP to NAD
Organism: Escherichia coli K-12
8 reactions and 9 genes.
The model file names no subsystems; reactions are grouped by the subsystem or pathway that their identifiers have in BiGG, VMH, KEGG or MetaCyc, so a group may be only a fragment of its pathway.

- H2O + nicotinamide => NH4(+) + nicotinate in the cytoplasm. R1AB5D34A (EC 3.5.1.19), encoded by PNCA_ECOLI.
- NH4(+) + ATP + deamido-NAD(+) => H(+) + diphosphate + AMP + NAD(+) in the cytoplasm. RF4D371BC (EC 6.3.1.5, 6.3.5.1), encoded by NADE_ECOLI.
- ATP + NAD(+) => H(+) + NADP(+) + ADP in the cytoplasm. R3FB7A5C0 (EC 2.7.1.23), encoded by NADK_ECOLI.
- H2O + NAD(+) => 2 H(+) + AMP + beta-nicotinamide D-ribonucleotide in the cytoplasm. R5DC2DBC2 (EC 3.6.1.22, 3.6.1.9), encoded by DNLJ_ECOLI or NUDC_ECOLI.
- H(+) + ATP + beta-nicotinamide D-ribonucleotide => diphosphate + NAD(+) in the cytoplasm. RCB21E906 (EC 2.7.7.1, 2.7.7.18), encoded by NADD_ECOLI or NADR_ECOLI.
- O2 + L-aspartate => H2O2 + iminosuccinate in the cytoplasm. RE5F51FCF (EC 1.4.3.16), encoded by NADB_ECOLI.
- iminosuccinate + dihydroxyacetone phosphate => H(+) + 2 H2O + quinolinate + phosphate in the cytoplasm. RB47E9088 (EC 2.5.1.72), encoded by NADA_ECOLI.
- diphosphate + deamido-NAD(+) <=> H(+) + nicotinate beta-D-ribonucleotide + ATP in the cytoplasm. RF1991C64 (EC 2.7.7.1, 2.7.7.18), encoded by NADD_ECOLI.

Genes: PNCA_ECOLI, NADK_ECOLI, DNLJ_ECOLI, NUDC_ECOLI, NADA_ECOLI, NADD_ECOLI, NADR_ECOLI, NADB_ECOLI, NADE_ECOLI